SRR9220002.asm1 (Gibbons-Lab/2021_microbiome_course_data): Nucleotide Metabolism
Organism: an organism or community that the file does not name
13 reactions and 13 genes.
The model file names no subsystems; reactions are grouped by the subsystem or pathway that their identifiers have in BiGG, VMH, KEGG or MetaCyc, so a group may be only a fragment of its pathway.

- AMP + Inorganic triphosphate <-> ADP + Diphosphate in the cytosol. Adenylate kinase (Inorganic triphosphate) (EC 2.7.4.3), encoded by k141_5_283. MetaNetX MNXR95451.
- AMP + Inorganic triphosphate <-> ADP + Diphosphate in the cytosol. Adenylate kinase (Inorganic triphosphate), encoded by k141_5_283.
- 5-amino-1-(5-phospho-D-ribosyl)imidazole + ATP + Bicarbonate -> 5-amino-1-(5-phospho-D-ribosyl)imidazole-4-carboxylate + ADP + H+ + Phosphate in the cytosol. NCAIR synthetase and NCAIR mutase, encoded by k141_28_50 and k141_28_51.
- L-Aspartate + Carbamoyl phosphate -> N-Carbamoyl-L-aspartate + H+ + Phosphate in the cytosol. Aspartate carbamoyltransferase, encoded by k141_28_337.
- ATP + Pyridoxamine -> ADP + Pyridoxamine 5'-phosphate + H+ in the cytosol. ATP pyridoxal 5'-phosphotransferase, encoded by k141_15_10.
- ATP + Ammonium + UTP -> ADP + CTP + 2 H+ + Phosphate in the cytosol. CTP synthase  NH3 (EC 6.3.4.2), encoded by k141_28_279. Rhea 16597, 16598; KEGG R00571; MetaNetX MNXR96944.
- (S)-Dihydroorotate + NAD+ -> H+ + NADH + Orotate in the cytosol. Dihydoorotic acid dehydrogenase NAD, encoded by k141_28_342.
- ATP + Deoxyribose -> 2-Deoxy-D-ribose 5-phosphate + ADP + H+ in the cytosol. Deoxyribokinase, encoded by k141_14_1.
- ATP + L-Glutamate + TRNA (Glu) -> AMP + L-Glutamyl-tRNA(Glu) + Diphosphate in the cytosol. Glutamyl-tRNA synthetase, encoded by k141_5_118.
- 5-Methylcytosine + H2O + H+ -> Ammonium + Thymine in the cytosol. 5-Methylcytosine aminohydrolase (EC 3.5.4.1), encoded by k141_28_117 or k141_9_8. Rhea 30759, 30760; KEGG R01411; MetaNetX MNXR101425.
- DTTP + NAD+ <-> DTDP + NADP+ + H+ in the cytosol. NAD kinase dTTP, encoded by k141_28_507.
- Inosine + Phosphate <-> Hypoxanthine + Alpha-D-Ribose 1-phosphate in the cytosol. Purine-nucleoside phosphorylase (Inosine), no gene assigned.
- Cytidine + ITP -> CMP + IDP + H+ in the cytosol. ITP cytidine 5'-phosphotransferase, encoded by k141_28_444.

Genes: k141_5_283, k141_28_50, k141_28_51, k141_28_337, k141_15_10, k141_28_279, k141_28_342, k141_14_1, k141_5_118, k141_28_117, k141_9_8, k141_28_507, k141_28_444